One subsystem of EMBL GEMs Lautropia mirabilis ATCC 51599, a genome-scale metabolic model of Lautropia mirabilis ATCC 51599: 3 reactions and 4 genes.
The model file names no subsystems; reactions are grouped by the subsystem or pathway that their identifiers have in BiGG, VMH, KEGG or MetaCyc, so a group may be only a fragment of its pathway.

1. Carboxyspermidine dehydrogenase, EC 1.5.1.43
   L-Aspartate 4-semialdehyde + H+ + NADPH + Putrescine => H2O + NADP+ + Carboxyspermidine  (cytosol)
   Genes: EL249_RS10380 [WP_005672564_1]

2. Carboxynorspermidine decarboxylase, EC 4.1.1.96
   H+ + Carboxyspermidine => CO2 + Spermidine  (cytosol)
   Genes: EL249_RS10375 [WP_005672565_1]

3. Ornithine transacetylase, EC 2.3.1.35
   N2-Acetyl-L-ornithine + L-Glutamate <=> N-Acetyl-L-glutamate + Ornithine  (cytosol)
   Genes: EL249_RS13005 [WP_005671656_1] or argJ [WP_005674142_1]

Subsystem: Amino Acid Metabolism